NT5023 (franciscozorrilla/melanie_screen_GEMs): Exchange and demand reactions
Organism: an organism or community that the file does not name
190 reactions.

Boundary reactions, extracellular space, both ways: (S)-Propane-1,2-diol; D-Glucose; H2O; H+; Bicarbonate; 2 Hydroxymethyl phenol; 2-Phosphoglycolate; L-Leucine; 3 Hydroxyphenylacetic acid; 3-Oxoadipate; L-Alanine; 4-Hydroxy-L-threonine; Chloride; 5-Methylthio-D-ribose; Dextrin; L-Arabinose; L Arabinitol; Acetoacetate; Acetaldehyde; N-Acetyl-D-glucosamine; Choline; N-Acetyl-D-mannosamine; N-Acetylneuraminate; Phosphate; Riboflavin; R Acetoin; Adenosine; Inosine; Ammonium; Adenine; D-Alanyl-D-alanine; D-Alanine; L-Glutamine; Glycine; L-Serine; L-Threonine; L-Arginine; AMP; Cys-Gly; Maltose; Maltotriose; N-Acetyl-D-glucosamine(anhydrous)N-Acetylmuramic acid; D Arabinose; Fe3+; Arbutin; L-Lysine; Ornithine; L-Aspartate; L-Phenylalanine; Potassium; L-Proline; Beta-Alanine; Cellobiose; Benzoate; Calcium; Citrate; Magnesium; Mn2+; Co2+; Zinc; Succinate; Oxalate; CMP; CO2; L-Carnitine; Cu2+; O2; L-Glutamate; Deoxyadenosine; DAMP; Decanoate (n-C10:0); DCMP; Deoxycytidine; 2-Dehydro-3-deoxy-D-gluconate; DGMP; Deoxyguanosine; Deoxyribose; D-Serine; DTMP; D-Galacturonate; Ethanolamine; Fe2+; Enterochelin; Fe-enterobactin; Folate; D-Fructose; L-Fucose; Fumarate; Sn-Glycero-3-phosphocholine; Sn-Glycero-3-phosphoethanolamine; Glycerophosphoglycerol; D-Galactose; Galactitol; D-Glucosamine; D-Glucuronate; Beta-1,3/1,4-glucan (Barley, n=6, Glc beta1->3,4 Glc); Beta-1,3/1,4-glucan (Barley, n=4, Glc beta1->3,4 Glc); Glycerol 3-phosphate; Glycine betaine; Glycerol 2-phosphate; Glycogen; Glycerol; GMP; Guanosine; Guanine; Hydrogen sulfide; Protoheme; L-Histidine; 4-Hydroxyphenylacetate; Hydroquinone; Hypoxanthine; Taurine; Indole 3 acetaldehyde; L-Isoleucine; IMP; Myo-Inositol; Alpha L Arabinan; Lactose; L-Cysteate; L-Lactate; Laminaribiose; Maltoheptaose; Maltohexaose; Maltopentaose; Maltotetraose; D-Mannose; Two linked disacharide pentapeptide murein units (uncrosslinked, middle of chain); Two disacharide linked murein units, pentapeptide crosslinked tetrapeptide (A2pm->D-ala) (middle of chain); Two disacharide linked murein units, pentapeptide corsslinked tripeptide (A2pm->A2pm) (middle of chain); Three linked disacharide pentapeptide murein units (uncrosslinked, middle of chain); Three disacharide linked murein units (pentapeptide crosslinked tetrapeptide (A2pm->D-ala) tetrapeptide corsslinked tetrapeptide (A2pm->D-ala)) (middle of chain); Melibiose; L-Methionine; L Methionine S oxide; L methionine R oxide; S-Methyl-L-methionine; D-Mannitol; Molybdate; Undecaprenyl-diphospho-N-acetylmuramoyl-(N-acetylglucosamine)-L-ala-D-glu-meso-2,6-diaminopimeloyl-D-ala-D-ala; Undecaprenyl diphosphate; Methanesulfonate; Nitrous oxide; UMP; Nitrate; Undecaprenyl diphosphate galactose-rhamnose-mannose-abequose-acetyl; Phenylacetic acid; Phthiocerol dimycocerosate A (Mtb); Propionate (n-C3:0); Phosphonate; Putrescine.
Boundary reactions, extracellular space, both ways: Sulfate; Urate; L-Tryptophan; L-Tyrosine; L-Valine; Raffinose; Spermidine; Urea; D-Ribose; L-Rhamnose; Salmochelin-S4-Fe-III; Salmochelin-S4; Salicin; D-Sorbitol; Shikimate; Sulfite; Sulfur; Sucrose; Tetrathionate; Thymidine; Thymine; Trehalose; Thiosulfate; Undecaprenyl phosphate; Uracil; Xanthine; Xanthosine 5'-phosphate; Xanthosine; Xylan (4 backbone units, 1 glcur side chain); Xylotriose; D-Xylose; Xylobiose.
Boundary reactions, cytosol, leaves the system: 2-Octaprenyl-6-hydroxyphenol; P-Cresol; 4-Hydroxy-benzyl alcohol; 5'-deoxyribose; Aminoacetaldehyde; 4-hydroxy-5-methyl-3(2H)-furanone; Lipoate (protein bound); Molybdate.